A KEGG organism pathway
Organism: Burkholderia cenocepacia HI2424 (Prokaryotes > Bacteria > Betaproteobacteria > Burkholderia)
The steps and any description are KEGG's general ones. This genome's genes are matched to them by orthology.

[Reaction sequence 1 (genes listed for only part of it)]
Step 1: D-Erythrose 4-phosphate <=> 4-Phospho-D-erythronate. Reaction R01825. No gene is listed for this step.
Step 2: 4-Phospho-D-erythronate <=> 2-Oxo-3-hydroxy-4-phosphobutanoate. Reaction R04210. No gene is listed for this step.
Step 3: 2-Oxo-3-hydroxy-4-phosphobutanoate <=> O-Phospho-4-hydroxy-L-threonine. O-Phospho-4-hydroxy-L-threonine + 2-Oxoglutarate <=> 2-Oxo-3-hydroxy-4-phosphobutanoate + L-Glutamate (R05085, EC 2.6.1.52). Catalysed by phosphoserine aminotransferase: Bcen2424_1042.
Step 4: O-Phospho-4-hydroxy-L-threonine => 2-Amino-3-oxo-4-phosphonooxybutyrate. O-Phospho-4-hydroxy-L-threonine + NAD+ <=> 2-Amino-3-oxo-4-phosphonooxybutyrate + NADH + H+ (R05681, EC 1.1.1.262). Catalysed by 4-hydroxythreonine-4-phosphate dehydrogenase: Bcen2424_2709, Bcen2424_5806.
Step 5: 2-Amino-3-oxo-4-phosphonooxybutyrate => 3-Amino-2-oxopropyl phosphate. 2-Amino-3-oxo-4-phosphonooxybutyrate <=> 3-Amino-2-oxopropyl phosphate + CO2 (R07406, EC 1.1.1.262). Catalysed by 4-hydroxythreonine-4-phosphate dehydrogenase: Bcen2424_2709, Bcen2424_5806.
Step 6: 3-Amino-2-oxopropyl phosphate => Pyridoxine phosphate. 3-Amino-2-oxopropyl phosphate + 1-Deoxy-D-xylulose 5-phosphate <=> Pyridoxine phosphate + Orthophosphate + 2 H2O (R05838, EC 2.6.99.2). Catalysed by pyridoxine 5-phosphate synthase: Bcen2424_1137.
Step 7: Pyridoxine phosphate => Pyridoxal phosphate. Pyridoxine phosphate + Oxygen <=> Hydrogen peroxide + Pyridoxal phosphate (R00278, EC 1.4.3.5). Catalysed by pyridoxamine 5'-phosphate oxidase: Bcen2424_2568, Bcen2424_3500.

[Further reactions]
O-Phospho-4-hydroxy-L-threonine => 4-Hydroxy-L-threonine. O-Phospho-4-hydroxy-L-threonine + H2O <=> 4-Hydroxy-L-threonine + Orthophosphate (R05086, EC 4.2.3.1). Catalysed by threonine synthase: Bcen2424_1853.
Pyridoxine <=> Pyridoxal. Pyridoxine + NADP+ <=> Pyridoxal + NADPH + H+ (R01708, EC 1.1.1.65). Catalysed by pyridoxine 4-dehydrogenase: Bcen2424_3561.
Pyridoxal => Pyridoxal phosphate. ATP + Pyridoxal <=> ADP + Pyridoxal phosphate (R00174, EC 2.7.1.35). Catalysed by pyridoxine kinase: Bcen2424_1167.
Pyridoxine <=> Pyridoxal. Pyridoxine + Oxygen <=> Pyridoxal + Hydrogen peroxide (R01711, EC 1.4.3.5). Catalysed by pyridoxamine 5'-phosphate oxidase: Bcen2424_2568, Bcen2424_3500.
Pyridoxine => Pyridoxine phosphate. ATP + Pyridoxine <=> ADP + Pyridoxine phosphate (R01909, EC 2.7.1.35). Catalysed by pyridoxine kinase: Bcen2424_1167.
Pyridoxamine phosphate => Pyridoxal phosphate. Pyridoxamine phosphate + H2O + Oxygen <=> Pyridoxal phosphate + Ammonia + Hydrogen peroxide (R00277, EC 1.4.3.5). Catalysed by pyridoxamine 5'-phosphate oxidase: Bcen2424_2568, Bcen2424_3500.
Pyridoxamine <=> Pyridoxal. Pyridoxamine + H2O + Oxygen <=> Pyridoxal + Ammonia + Hydrogen peroxide (R01710, EC 1.4.3.5). Catalysed by pyridoxamine 5'-phosphate oxidase: Bcen2424_2568, Bcen2424_3500.
Pyridoxamine => Pyridoxamine phosphate. ATP + Pyridoxamine <=> ADP + Pyridoxamine phosphate (R02493, EC 2.7.1.35). Catalysed by pyridoxine kinase: Bcen2424_1167.

The pathway described above: Vitamin B6 metabolism - Burkholderia cenocepacia HI2424
KEGG pathway bch00750
Class: Metabolism > Metabolism of cofactors and vitamins
